Parageobacillus thermoglucosidasius NCIMB 11955 genome-scale model (HaijiaoShi/BIM): genome-scale metabolic model of Parageobacillus thermoglucosidasius
File p-thermo_repair.mat in the GitHub repository HaijiaoShi/BIM.

The model has 1483 reactions, 1306 metabolites and 916 genes. Metabolites by compartment: cytosol 1176, extracellular space 130.

Subsystems (reactions, genes):
- Reactions with no subsystem: 376, 114
- 00061 - Fatty acid biosynthesis: 169, 10
- 00230 - Purine metabolism: 85, 78
- 00000 - Exchange reactions: 84, 0
- 00240 - Pyrimidine metabolism: 71, 53
- 02000 - Passive transport: 70, 70
- 00640 - Propanoate metabolism: 59, 50
- 00280 - Valine, leucine and isoleucine degradation: 58, 43
- 00270 - Cysteine and methionine metabolism: 57, 53
- 00620 - Pyruvate metabolism: 52, 71
- 00860 - Porphyrin and chlorophyll metabolism: 49, 46
- 00010 - Glycolysis / Gluconeogenesis: 47, 87
- 00650 - Butanoate metabolism: 44, 60
- 00720 - Carbon fixation pathways in prokaryotes: 44, 42
- 00760 - Nicotinate and nicotinamide metabolism: 40, 20
- 00071 - Fatty acid degradation: 38, 31
- 00362 - Benzoate degradation: 36, 38
- 00520 - Amino sugar and nucleotide sugar metabolism: 35, 84
- 00260 - Glycine, serine and threonine metabolism: 34, 52
- 00630 - Glyoxylate and dicarboxylate metabolism: 33, 53
- 00310 - Lysine degradation: 31, 26
- 00410 - beta-Alanine metabolism: 31, 33
- 00030 - Pentose phosphate pathway: 31, 27
- 00062 - Fatty acid elongation: 31, 13
- 00380 - Tryptophan metabolism: 30, 26
- 00250 - Alanine, aspartate and glutamate metabolism: 28, 35
- 00051 - Fructose and mannose metabolism: 28, 24
- 00770 - Pantothenate and CoA biosynthesis: 27, 29
- 00052 - Galactose metabolism: 27, 22
- 00400 - Phenylalanine, tyrosine and tryptophan biosynthesis: 27, 27
- 00680 - Methane metabolism: 26, 28
- 00360 - Phenylalanine metabolism: 24, 32
- 00020 - Citrate cycle (TCA cycle): 24, 36
- 00500 - Starch and sucrose metabolism: 24, 57
- 02010 - ABC transporters: 24, 24
- 00730 - Thiamine metabolism: 23, 22
- 00330 - Arginine and proline metabolism: 23, 33
- 00780 - Biotin metabolism: 20, 10
- 00290 - Valine, leucine and isoleucine biosynthesis: 19, 16
- 00710 - Carbon fixation in photosynthetic organisms: 18, 15
- 00561 - Glycerolipid metabolism: 18, 22
- 00790 - Folate biosynthesis: 18, 11
- 00450 - Selenocompound metabolism: 18, 19
- 00670 - One carbon pool by folate: 17, 12
- 00220 - Arginine biosynthesis: 16, 23
- 00900 - Terpenoid backbone biosynthesis: 16, 16
- 00740 - Riboflavin metabolism: 15, 17
- 00040 - Pentose and glucuronate interconversions: 15, 20
- 00920 - Sulfur metabolism: 15, 13
- 00300 - Lysine biosynthesis: 14, 20
- 02060 - Phosphotransferase system (PTS): 14, 14
- 00480 - Glutathione metabolism: 13, 17
- 00627 - Aminobenzoate degradation: 13, 9
- 00550 - Peptidoglycan biosynthesis: 13, 16
- 00340 - Histidine metabolism: 13, 17
- 00564 - Glycerophospholipid metabolism: 13, 12
- 00622 - Xylene degradation: 12, 24
- 00623 - Toluene degradation: 11, 4
- 00350 - Tyrosine metabolism: 10, 20
- 00130 - Ubiquinone and other terpenoid-quinone biosynthesis: 9, 17
- 00053 - Ascorbate and aldarate metabolism: 7, 11
- 00910 - Nitrogen metabolism: 6, 12
- 00660 - C5-Branched dibasic acid metabolism: 6, 8
- 00401 - Novobiocin biosynthesis: 6, 7
- 00261 - Monobactam biosynthesis: 6, 8
- 00621 - Dioxin degradation: 5, 15
- 00430 - Taurine and hypotaurine metabolism: 5, 9
- 00471 - D-Glutamine and D-glutamate metabolism: 5, 6
- 00950 - Isoquinoline alkaloid biosynthesis: 5, 7
- 00960 - Tropane, piperidine and pyridine alkaloid biosynthesis: 5, 6
- 00460 - Cyanoamino acid metabolism: 5, 5
- 00072 - Synthesis and degradation of ketone bodies: 4, 6
- 00473 - D-Alanine metabolism: 4, 4
- 00332 - Carbapenem biosynthesis: 3, 3
- 00562 - Inositol phosphate metabolism: 3, 3
- 00966 - Glucosinolate biosynthesis: 3, 1
- 00750 - Vitamin B6 metabolism: 3, 4
- 00521 - Streptomycin biosynthesis: 2, 3
- 00405 - Phenazine biosynthesis: 2, 2
- Exchange and demand reactions: 2, 0
- 00791 - Atrazine degradation: 1, 3
- 00254 - Aflatoxin biosynthesis: 1, 3
- 00970 - Aminoacyl-tRNA biosynthesis: 1, 1
- Biomass reaction: 1, 1
- 00402 - Benzoxazinoid biosynthesis: 1, 1
- {c}: 1, 1

Biomass reaction biomass: 0.000199107 Pyridoxal phosphate + 0.000199107 Cobamide coenzyme + 152.28 Water + 0.000267857 Menaquinol + 0.104792 D-Fructose + 0.00572411 GDP-mannose + 0.00015 CoA + 0.347473 L-Leucine + 0.00535714 Putrescine + 0.0778214 L-Histidine + 0.0914576 GMP + 0.00107143 Pyrophosphate + 0.166536 L-Proline + 0.221942 L-Asparagine + 0.000199107 FAD + 0.376143 L-Valine + 0.268768 L-Threonine + 0.145116 L-Phenylalanine + 8.75375e-05 Succinyl-CoA + 0.0303599 Fe3+ + 0.000199107 Heme + 0.000199107 S-Adenosyl-L-methionine + 0.119274 AMP + 0.000357143 10-Formyltetrahydrofolate + 0.00593671 dCMP + 152.31 ATP + 0.000199107 Chorismate + 0.000199107 Riboflavin + 0.000249107 Acetyl-CoA + 0.322004 L-Glutamate + 0.00107143 Spermidine + 0.00774235 dAMP + 0.00957589 UDP-glucose + 0.00593671 dGMP + 0.00774235 dTMP + 0.272795 L-Isoleucine + 0.0144643 NAD+ + 0.000199107 Heme + 0.407705 Glycine + 0.514187 L-Alanine + 0.0267393 NADH + 0.0025 Spermine + 0.317152 L-Lysine + 0.221942 L-Aspartate + 0.189496 UDP-D-galactose + 0.00267857 NADPH + 0.0914576 CMP + 0.000199107 FMN + 0.18308 L-Arginine + 0.322004 L-Glutamine + 0.181134 L-Serine + 0.00419643 NADP+ + 0.000199107 Thiamine diphosphate + 0.0831875 L-Methionine + 0.102625 L-Tryptophan + 0.103598 L-Tyrosine + 0.107866 L-Cysteine + 0.119274 UMP + 1.78571e-06 Biotin + 0.632321 Potassium + 0.0875 Magnesium + 0.0028125 Calcium + 0.0407366 UDP-L-arabinose + 0.182473 UDP-D-xylose + 6.23441e-05 Bacillithiol + 1.55893e-07 Bacillithiol Disulfide + 0.0277116 Phosphatidylglycerol + 0.02895 Phosphatidylethanolamine + 0.0295911 Cardiolipin + 0.000199107 Siroheme => 0.422282 UDP + 0.00572411 GDP + 152.28 H+ + 152.28 ADP + 152.268 Orthophosphate + 1-(5'-Phosphoribosyl)-5-formamido-4-imidazolecarboxamide